Path2Models BMID000000140311: Cyanoamino acid metabolism
Organism: Methanothermus fervidus (strain ATCC 43054 / DSM 2088 / JCM 10308 / V24 S)
3 reactions and 4 genes.
The model assigns no subsystems; reactions are grouped by the KEGG pathway of their KEGG reaction, so a group may be only a fragment of its pathway. Arrows are two-way because the pipeline did not curate directions.

1. 5,10-Methylenetetrahydrofolate:glycine hydroxymethyltransferase (MNXR2619_i), EC 2.1.2.1
   (6R)-5,10-methylenetetrahydrofolate + H2O + glycine ⇌ L-serine + (6S)-5,6,7,8-tetrahydrofolate  (intracellular)
   Genes: glyA or MetaCyc_GC24_835_MONOMER
   KEGG R00945

2. L-aspartate:ammonia ligase (AMP-forming) (MNXR844_i), EC 6.3.1.1, 6.3.5.4
   H(+) + diphosphate(3-) + AMP + L-asparagine zwitterion ⇌ NH4(+) + ATP + L-aspartate(1-)  (intracellular)
   Genes: MFER_RS03140 or MetaCyc_GC24_643_MONOMER
   KEGG R00483

3. L-Asparagine amidohydrolase (MNXR842_i), EC 3.5.1.1, 3.5.1.38, 3.5.5.4
   NH4(+) + L-aspartate(1-) ⇌ L-asparagine zwitterion + H2O  (intracellular)
   Genes: MFER_RS03140
   KEGG R00485

Genes: glyA, MetaCyc_GC24_835_MONOMER, MFER_RS03140, MetaCyc_GC24_643_MONOMER